A KEGG organism pathway
Organism: Francisella philomiragia O#319-067 (Prokaryotes > Bacteria > other Gammaproteobacteria > Francisella)
The steps and any description are KEGG's general ones. This genome's genes are matched to them by orthology.

[Reactions]
  L-Methionine => S-Adenosyl-L-methionine. Orthophosphate + Diphosphate + S-Adenosyl-L-methionine <=> ATP + L-Methionine + H2O (R00177, EC 2.5.1.6). Catalysed by S-adenosylmethionine synthetase: metK (KU46_267).
  3-Dehydroshikimate => 3,5-Dehydroshikimate. 3-Dehydroshikimate + NADP+ <=> 3,5-Dehydroshikimate + NADPH + H+ (R12885, EC 1.1.1.25). Catalysed by shikimate dehydrogenase: aroE (KU46_590).

This pathway is Biosynthesis of various plant secondary metabolites - Francisella philomiragia O#319-067.
KEGG pathway fpx00999
Class: Metabolism > Biosynthesis of other secondary metabolites
